A KEGG organism pathway
Organism: Pseudonocardia sp. AL041005-10 (Prokaryotes > Bacteria > Actinomycetota > Pseudonocardia)
Projected from a reference pathway through KEGG orthologs, so not all of it need apply to this organism.

Genes
- WY02_16600: peptidylprolyl isomerase [K03767; EC 5.2.1.8]

The pathway described above: Viral life cycle - HIV-1 - Pseudonocardia sp. AL041005-10
KEGG pathway psea03250
Class: Genetic Information Processing > Information processing in viruses
